One subsystem of 1341656.4 (emmamglass/PATHGENN), a genome-scale metabolic model of Francisella tularensis subsp. tularensis str. SCHU S4 substr. NR-28534: 3 reactions and 1 gene.
The model file names no subsystems; reactions are grouped by the subsystem or pathway that their identifiers have in BiGG, VMH, KEGG or MetaCyc, so a group may be only a fragment of its pathway.
Gene identifiers with a prefix, such as ftu:FTT_1529, appear to be sequence matches in KEGG and can belong to other species.

reaction | equation | compartment | EC | gene rule | PMID
Acyl-Coa Oxidase | Myristoyl-CoA + O2 => (2E)-Tetradecenoyl-CoA + H2O2 | cytosol | 1.3.3.6 | ftu:FTT_1529 | -
Acyl-Coa Oxidase | Palmitoyl-CoA + O2 => (2E)-Hexadecenoyl-CoA + H2O2 | cytosol | 1.3.3.6 | ftu:FTT_1529 | -
Acyl-Coa Oxidase | Hexanoyl-CoA + O2 => (2E)-Hexenoyl-CoA + H2O2 | cytosol | 1.3.3.6 | ftu:FTT_1529 | -

Subsystem: fatty acid beta-oxidation II (peroxisome)